Intracellular demand in an organism or community that the file does not name
Subsystem of ML_bin_25_pep (JianfengLiu1/Biohydrogen_GEMs_iMeta), a genome-scale metabolic model of an organism or community that the file does not name. It holds 1 reaction.
The model file names no subsystems; reactions are grouped by the subsystem or pathway that their identifiers have in BiGG, VMH, KEGG or MetaCyc, so a group may be only a fragment of its pathway.

Boundary reactions, cytosol, leaves the system: 4-Hydroxy-benzyl alcohol.